One subsystem of blankName (SysBioChalmers/Yarrowia_Multifactor), a genome-scale metabolic model of Yarrowia lipolytica CLIB122: 41 reactions and 25 genes.

1. DGPP phosphatase
   H2O [vacuolar membrane] + 1,2-diacylglycerol 3-diphosphate [vacuolar membrane] + 0.00230084 prot_Q6CEM4 [cytoplasm] -> phosphate [vacuolar membrane] + phosphatidate [vacuolar membrane] + H+_p+1 [vacuolar membrane]
   Genes: YALI0B14531g

2. diacylglycerol pyrophosphate phosphatase
   H2O [vacuolar membrane] + phosphatidate [vacuolar membrane] + 0.00230084 prot_Q6CEM4 [cytoplasm] -> phosphate [vacuolar membrane] + diglyceride [vacuolar membrane]
   Genes: YALI0B14531g

3. DAG lipase, mitochondrion
   diglyceride [mitochondrion] + H2O [mitochondrion] + 0.000661608 prot_Q6C3X3 [cytoplasm] -> 1-monoglyceride [mitochondrion] + fatty acid [mitochondrion] + H+_p+1 [mitochondrion]
   Genes: YALI0E31515g

4. diacylglycerol pyrophosphate phosphatase
   H2O [endoplasmic reticulum membrane] + phosphatidate [endoplasmic reticulum membrane] + 0.0622622 prot_Q6C7L9 [cytoplasm] -> phosphate [endoplasmic reticulum membrane] + diglyceride [endoplasmic reticulum membrane]
   Genes: YALI0D27016g

5. PC diacylglycerol acyltransferase
   phosphatidylcholine [endoplasmic reticulum membrane] + diglyceride [endoplasmic reticulum membrane] + 5823.15 prot_Q6C5M4 [cytoplasm] -> triglyceride [endoplasmic reticulum membrane] + 1-acylglycerophosphocholine [endoplasmic reticulum membrane]
   Genes: YALI0E16797g

6. PC diacylglycerol acyltransferase (reversible)
   triglyceride [endoplasmic reticulum membrane] + 1-acylglycerophosphocholine [endoplasmic reticulum membrane] + 5823.15 prot_Q6C5M4 [cytoplasm] -> phosphatidylcholine [endoplasmic reticulum membrane] + diglyceride [endoplasmic reticulum membrane]
   Genes: YALI0E16797g

7. diacylglycerol acyltransferase
   diglyceride [endoplasmic reticulum membrane] + acyl-CoA [endoplasmic reticulum membrane] + 17.4484 prot_Q6C3R2 [cytoplasm] -> triglyceride [endoplasmic reticulum membrane] + coenzyme A [endoplasmic reticulum membrane]
   Genes: YALI0E32769g

8. diacylglycerol acyltransferase
   diglyceride [endoplasmic reticulum membrane] + acyl-CoA [endoplasmic reticulum membrane] + 0.00345669 prot_Q6C9V5 [cytoplasm] -> triglyceride [endoplasmic reticulum membrane] + coenzyme A [endoplasmic reticulum membrane]
   Genes: YALI0D07986g

9. diacylglycerol pyrophosphate phosphatase
   H2O [Golgi membrane] + phosphatidate [Golgi membrane] + 0.00230084 prot_Q6CEM4 [cytoplasm] -> phosphate [Golgi membrane] + diglyceride [Golgi membrane]
   Genes: YALI0B14531g

10. glycerol-3-phosphate/dihydroxyacetone phosphate acyltransferase
   acyl-CoA [lipid particle] + glycerol 3-phosphate [lipid particle] + 10.9063 prot_Q6CDI7 [cytoplasm] -> coenzyme A [lipid particle] + 1-acyl-sn-glycerol 3-phosphate [lipid particle]
   Genes: YALI0C00209g

11. extracellular tributyrin hydrolysis
   tributyrin [extracellular] + H2O [extracellular] + 0.00235807 prot_F2Z685 [cytoplasm] -> butyrate [extracellular] + dibutyrin [extracellular]
   Genes: YALI0A20350g

12. extracellular dibutyrin hydrolysis
   dibutyrin [extracellular] + H2O [extracellular] + 2.99037 prot_F2Z685 [cytoplasm] -> butyrate [extracellular] + monobutyrate [extracellular]
   Genes: YALI0A20350g

13. extracellular monobutyrate hydrolysis
   monobutyrate [extracellular] + H2O [extracellular] + 0.000652945 prot_F2Z685 [cytoplasm] -> glycerol [extracellular] + butyrate [extracellular]
   Genes: YALI0A20350g

14. triacylglycerol lipase
   H2O [lipid particle] + triglyceride [lipid particle] + 0.00134603 prot_Q6C8R8 [cytoplasm] -> H+_p+1 [lipid particle] + fatty acid [lipid particle] + diglyceride [lipid particle]
   Genes: YALI0D17534g

15. DAG lipase, lipid particle
   H2O [lipid particle] + diglyceride [lipid particle] + 0.00166605 prot_Q6C8W4 [cytoplasm] -> H+_p+1 [lipid particle] + fatty acid [lipid particle] + 1-monoglyceride [lipid particle]
   Genes: YALI0D16379g

16. MAG lipase
   H2O [lipid particle] + 1-monoglyceride [lipid particle] + 3.69392 prot_Q6CBY1 [cytoplasm] -> H+_p+1 [lipid particle] + glycerol [lipid particle] + fatty acid [lipid particle]
   Genes: YALI0C14520g

17. diacylglycerol acyltransferase
   diglyceride [lipid particle] + acyl-CoA [lipid particle] + 17.4484 prot_Q6C3R2 [cytoplasm] -> triglyceride [lipid particle] + coenzyme A [lipid particle]
   Genes: YALI0E32769g

18. triacylglycerol lipase
   H2O [lipid particle] + triglyceride [lipid particle] + 0.00161707 prot_Q6C282 [cytoplasm] -> H+_p+1 [lipid particle] + fatty acid [lipid particle] + diglyceride [lipid particle]
   Genes: YALI0F10010g

19. diacylglycerol acyltransferase
   diglyceride [lipid particle] + acyl-CoA [lipid particle] + 0.00345669 prot_Q6C9V5 [cytoplasm] -> triglyceride [lipid particle] + coenzyme A [lipid particle]
   Genes: YALI0D07986g

20. alcohol dehydrogenase (glycerol, NADP)
   H+_p+1 + D-glyceraldehyde + NADPH + 2.71568 prot_Q6CGV3 -> glycerol + NADP(+)  (cytoplasm)
   Genes: YALI0A15906g

21. glycerol dehydrogenase (NADP-dependent)
   glycerol + NADP(+) + 3.98346 prot_Q6CGV3 -> H+_p+1 + NADPH + glycerone  (cytoplasm)
   Genes: YALI0A15906g Closed in the default model.

22. alcohol dehydrogenase (glycerol, NADP)
   H+_p+1 + D-glyceraldehyde + NADPH + 0.247413 prot_Q6C9X2 -> glycerol + NADP(+)  (cytoplasm)
   Genes: YALI0D07634g

23. glycerol dehydrogenase (NADP-dependent)
   glycerol + NADP(+) + 0.229543 prot_Q6CFG7 -> H+_p+1 + NADPH + glycerone  (cytoplasm)
   Genes: YALI0B07117g Closed in the default model.

24. alcohol dehydrogenase (glycerol, NADP)
   H+_p+1 + D-glyceraldehyde + NADPH + 0.26546 prot_Q6CFG7 -> glycerol + NADP(+)  (cytoplasm)
   Genes: YALI0B07117g

25. glycerol dehydrogenase (NADP-dependent)
   glycerol + NADP(+) + 1.03707 prot_Q6CDR7 -> H+_p+1 + NADPH + glycerone  (cytoplasm)
   Genes: YALI0B21780g Closed in the default model.

26. alcohol dehydrogenase (glycerol, NADP)
   H+_p+1 + D-glyceraldehyde + NADPH + 1.37583 prot_Q6CDR7 -> glycerol + NADP(+)  (cytoplasm)
   Genes: YALI0B21780g

27. glycerol dehydrogenase (NADP-dependent)
   glycerol + NADP(+) + 0.0196516 prot_Q6CCI5 -> H+_p+1 + NADPH + glycerone  (cytoplasm)
   Genes: YALI0C09119g Closed in the default model.

28. alcohol dehydrogenase (glycerol, NADP)
   H+_p+1 + D-glyceraldehyde + NADPH + 0.0230147 prot_Q6CCI5 -> glycerol + NADP(+)  (cytoplasm)
   Genes: YALI0C09119g

29. glycerol dehydrogenase (NADP-dependent)
   glycerol + NADP(+) + 0.972356 prot_Q6CC16 -> H+_p+1 + NADPH + glycerone  (cytoplasm)
   Genes: YALI0C13508g Closed in the default model.

30. alcohol dehydrogenase (glycerol, NADP)
   H+_p+1 + D-glyceraldehyde + NADPH + 1.42223 prot_Q6CC16 -> glycerol + NADP(+)  (cytoplasm)
   Genes: YALI0C13508g

31. glycerol dehydrogenase (NADP-dependent)
   glycerol + NADP(+) + 2.39269 prot_Q6CAC3 -> H+_p+1 + NADPH + glycerone  (cytoplasm)
   Genes: YALI0D04092g Closed in the default model.

32. alcohol dehydrogenase (glycerol, NADP)
   H+_p+1 + D-glyceraldehyde + NADPH + 2.2034 prot_Q6CAC3 -> glycerol + NADP(+)  (cytoplasm)
   Genes: YALI0D04092g

33. glycerol dehydrogenase (NADP-dependent)
   glycerol + NADP(+) + 2.05419 prot_Q6C5G1 -> H+_p+1 + NADPH + glycerone  (cytoplasm)
   Genes: YALI0E18348g Closed in the default model.

34. alcohol dehydrogenase (glycerol, NADP)
   H+_p+1 + D-glyceraldehyde + NADPH + 1.75611 prot_Q6C5G1 -> glycerol + NADP(+)  (cytoplasm)
   Genes: YALI0E18348g

35. glycerol dehydrogenase (NADP-dependent)
   glycerol + NADP(+) + 0.116426 prot_Q6C2L0 -> H+_p+1 + NADPH + glycerone  (cytoplasm)
   Genes: YALI0F06974g Closed in the default model.

36. alcohol dehydrogenase (glycerol, NADP)
   H+_p+1 + D-glyceraldehyde + NADPH + 0.118845 prot_Q6C2L0 -> glycerol + NADP(+)  (cytoplasm)
   Genes: YALI0F06974g

37. glycerol dehydrogenase (NADP-dependent)
   glycerol + NADP(+) + 6.545 prot_Q6C177 -> H+_p+1 + NADPH + glycerone  (cytoplasm)
   Genes: YALI0F18590g Closed in the default model.

38. alcohol dehydrogenase (glycerol, NADP)
   H+_p+1 + D-glyceraldehyde + NADPH + 3.99142 prot_Q6C177 -> glycerol + NADP(+)  (cytoplasm)
   Genes: YALI0F18590g

39. glycerol kinase
   ATP + glycerol + 0.00909431 prot_Q6C3E1 -> H+_p+1 + ADP + glycerol 3-phosphate  (cytoplasm)
   Genes: YALI0F00484g

40. dihydroxyacetone kinase
   ATP + glycerone + 7.64262 prot_Q6C2B3 -> H+_p+1 + ADP + dihydroxyacetone phosphate  (cytoplasm)
   Genes: YALI0F09273g

41. dihydroxyacetone kinase
   ATP + glycerone + 0.389594 prot_Q6C564 -> H+_p+1 + ADP + dihydroxyacetone phosphate  (cytoplasm)
   Genes: YALI0E20691g

Genes: YALI0D17534g, YALI0F10010g, YALI0A15906g, YALI0D07634g, YALI0B07117g, YALI0B21780g, YALI0C09119g, YALI0C13508g, YALI0D04092g, YALI0E18348g, YALI0F06974g, YALI0F18590g, YALI0E16797g, YALI0B14531g, YALI0D16379g, YALI0E31515g, YALI0C14520g, YALI0E32769g, YALI0D07986g, YALI0D27016g, YALI0F09273g, YALI0E20691g, YALI0F00484g, YALI0C00209g, YALI0A20350g

Subsystem: Glycerolipid metabolism